A KEGG organism pathway
Organism: Heterocephalus glaber (naked mole-rat) (Eukaryotes > Animals > Mammals > Rodents) (part 5 of 15)
Derived from the reference map by orthology, which does not show that the pathway is active here.

[Reaction sequence 46]
2) 3-Dehydrosphinganine <=> Sphinganine. Sphinganine + NADP+ <=> 3-Dehydrosphinganine + NADPH + H+ (R02978, EC 1.1.1.102). Catalysed by 3-dehydrosphinganine reductase: Kdsr (101702019).
3) Sphinganine <=> Dihydroceramide. Acyl-CoA + Sphinganine <=> CoA + Dihydroceramide (R06517, EC 2.3.1.291, 2.3.1.297, 2.3.1.298, 2.3.1.299). Catalysed by sphingoid base N-stearoyltransferase: Cers1 (101705418); sphingoid base N-palmitoyltransferase: Cers5 (101701089), Cers6 (101713278); very-long-chain ceramide synthase: Cers4 (101715336), Cers2 (101716285); very-long-chain ceramide synthase / ultra-long-chain ceramide synthase: Cers3 (101702770).
4) Dihydroceramide <=> N-Acylsphingosine. Dihydroceramide + 2 Ferrocytochrome b5 + Oxygen + 2 H+ <=> N-Acylsphingosine + 2 Ferricytochrome b5 + 2 H2O (R06519, EC 1.14.19.17). Catalysed by sphingolipid 4-desaturase/C4-monooxygenase: Degs2 (101706415), Degs1 (101722992).
5) N-Acylsphingosine <=> Sphingosine. N-Acylsphingosine + H2O <=> Fatty acid + Sphingosine (R01494, EC 3.5.1.23). Catalysed by alkaline ceramidase: Acer1 (101702052), Acer2 (101723877); acid ceramidase: Asah1 (101724913); neutral ceramidase: Asah2 (101709668).

[Reaction sequence 47]
1) (Glc)3 (GlcNAc)2 (Man)9 (Asn)1 <=> (Glc)2 (GlcNAc)2 (Man)9 (Asn)1. H2O + G00009 <=> beta-D-Glucose + G00171 (R05979, EC 3.2.1.106). Catalysed by mannosyl-oligosaccharide glucosidase: Mogs (101699668).
2) (Glc)2 (GlcNAc)2 (Man)9 (Asn)1 <=> (Glc)1 (GlcNAc)2 (Man)9 (Asn)1. H2O + G00171 <=> D-Glucose + G00010 (R05980, EC 3.2.1.207). Catalysed by mannosyl-oligosaccharide alpha-1,3-glucosidase: Ganab (101720326).
3) (Glc)1 (GlcNAc)2 (Man)9 (Asn)1 <=> (GlcNAc)2 (Man)9 (Asn)1. H2O + G00010 <=> D-Glucose + G00011 (R05981, EC 3.2.1.207). Catalysed by mannosyl-oligosaccharide alpha-1,3-glucosidase: Ganab.
4) (GlcNAc)2 (Man)9 (Asn)1 <=> (GlcNAc)2 (Man)8 (Asn)1. H2O + G00011 <=> D-Mannose + G10694 (R06722, EC 3.2.1.209). Catalysed by endoplasmic reticulum Man9GlcNAc2 1,2-alpha-mannosidase: Man1b1 (101724891).
5) (GlcNAc)2 (Man)8 (Asn)1 <=> (GlcNAc)2 (Man)5 (Asn)1. G10694 + 3 H2O <=> G00012 + 3 D-Mannose (R12479, EC 3.2.1.113). Catalysed by mannosyl-oligosaccharide alpha-1,2-mannosidase: Man1c1 (101699709), Man1a2 (101700934), Man1a1 (101714110).

[Reaction sequence 48 (genes listed for only part of it)]
1) Keratan sulfate <=> (Gal)2 (GlcNAc)2 (S)3. Reaction R07805. No gene is listed for this step.
2) (Gal)2 (GlcNAc)2 (S)3 <=> (Gal)2 (GlcNAc)2 (S)2. G01945 + H2O <=> G01977 + Sulfate (R07806, EC 3.1.6.4). Catalysed by N-acetylgalactosamine-6-sulfatase: Galns (101712119).
3) (Gal)2 (GlcNAc)2 (S)2 <=> (Gal)1 (GlcNAc)2 (S)2. G01977 + H2O <=> G13073 + D-Galactose (R07807, EC 3.2.1.23). Catalysed by beta-galactosidase: Glb1 (101712908).
4) (Gal)1 (GlcNAc)2 (S)2 <=> (Gal)1 (GlcNAc)2 (S)1. G13073 + H2O <=> G13074 + Sulfate (R07808, EC 3.1.6.14). Catalysed by N-acetylglucosamine-6-sulfatase: Gns.
5) (Gal)1 (GlcNAc)2 (S)1 <=> (Gal)1 (GlcNAc)1 (S)1. G13074 + H2O <=> G01391 + N-Acetyl-D-glucosamine (R07809, EC 3.2.1.52). Catalysed by hexosaminidase: Hexb (101713145), Hexa (101718368).
* Alternative to steps 4-5: (Gal)1 (GlcNAc)2 (S)2 <=> (Gal)1 (GlcNAc)1 (S)1. G13073 + H2O <=> G01391 + N-Acetyl-D-glucosamine 6-sulfate (R07810, EC 3.2.1.52). Catalysed by hexosaminidase: Hexb, Hexa.

[Reaction sequence 49]
1) GTP <=> (8S)-3',8-Cyclo-7,8-dihydroguanosine 5'-triphosphate. GTP + S-Adenosyl-L-methionine + Reduced acceptor <=> (8S)-3',8-Cyclo-7,8-dihydroguanosine 5'-triphosphate + 5'-Deoxyadenosine + L-Methionine + Acceptor (R09394, EC 4.1.99.22). Catalysed by GTP 3',8-cyclase / cyclic pyranopterin monophosphate synthase: Mocs1 (101723572).
2) (8S)-3',8-Cyclo-7,8-dihydroguanosine 5'-triphosphate <=> Precursor Z. (8S)-3',8-Cyclo-7,8-dihydroguanosine 5'-triphosphate + H2O <=> Precursor Z + Diphosphate (R11372, EC 4.6.1.17). Catalysed by GTP 3',8-cyclase / cyclic pyranopterin monophosphate synthase: Mocs1.
3) Precursor Z <=> Molybdopterin. Precursor Z + 2 Thiocarboxy-[sulfur-carrier protein] <=> Molybdopterin + 2 Sulfur-carrier protein (R09395, EC 2.8.1.12). Catalysed by molybdopterin synthase catalytic subunit: 101697470, Mocs2 (101701123).
4) Molybdopterin <=> Adenylated molybdopterin. ATP + Molybdopterin <=> Diphosphate + Adenylated molybdopterin (R09726, EC 2.7.7.75). Catalysed by gephyrin: Gphn (101725958).
5) Adenylated molybdopterin <=> Molybdoenzyme molybdenum cofactor. Adenylated molybdopterin + Molybdate <=> Molybdoenzyme molybdenum cofactor + AMP + H2O (R09735, EC 2.10.1.1). Catalysed by gephyrin: Gphn.

[Reaction sequence 50]
1) GMP <=> Guanosine. GMP + H2O <=> Guanosine + Orthophosphate (R01227, EC 3.1.3.5). Catalysed by 5'-nucleotidase: Nt5c2, Nt5m, Nt5c, Nt5c1a, Nt5c1b, Nt5dc4; 5'-nucleotidase: Nt5e.
2) Guanosine <=> Guanine. Guanosine + Orthophosphate <=> Guanine + alpha-D-Ribose 1-phosphate (R02147, EC 2.4.2.1). Catalysed by purine-nucleoside phosphorylase: Pnp; purine-nucleoside/S-methyl-5'-thioadenosine phosphorylase / adenosine deaminase: Lacc1.
3) Guanine <=> Xanthine. Guanine + H2O <=> Xanthine + Ammonia (R01676, EC 3.5.4.3). Catalysed by guanine deaminase: Gda (101713028).
4) Xanthine <=> Urate. Reaction R02103 (Xdh), as in step 7 of reaction sequence 17. Alternatively: Reaction R02107 (Xdh), as in step 7 of reaction sequence 17.

[Reaction sequence 51]
1) Progesterone <=> 11-Deoxycorticosterone. Progesterone + [Reduced NADPH---hemoprotein reductase] + Oxygen <=> 11-Deoxycorticosterone + [Oxidized NADPH---hemoprotein reductase] + H2O (R02213, EC 1.14.14.16). Catalysed by steroid 21-monooxygenase: Cyp21a2.
2) 11-Deoxycorticosterone <=> Corticosterone. 11-Deoxycorticosterone + 2 Reduced ferredoxin + Oxygen + 2 H+ <=> Corticosterone + 2 Oxidized ferredoxin + H2O (R03851, EC 1.14.15.4). Catalysed by steroid 11beta-monooxygenase: 101701311; steroid 11beta-monooxygenase / corticosterone 18-monooxygenase: Cyp11b2.
3) Corticosterone <=> 18-Hydroxycorticosterone. Corticosterone + 2 Reduced adrenal ferredoxin + Oxygen + 2 H+ <=> 18-Hydroxycorticosterone + 2 Oxidized adrenal ferredoxin + H2O (R03262, EC 1.14.15.4, 1.14.15.5). Catalysed by steroid 11beta-monooxygenase / corticosterone 18-monooxygenase: Cyp11b2.
4) 18-Hydroxycorticosterone <=> Aldosterone. 18-Hydroxycorticosterone + Reduced adrenal ferredoxin + Oxygen <=> Aldosterone + Oxidized adrenal ferredoxin + 2 H2O (R03263, EC 1.14.15.4, 1.14.15.5). Catalysed by steroid 11beta-monooxygenase / corticosterone 18-monooxygenase: Cyp11b2.

[Reaction sequence 52]
1) L-Tyrosine <=> 3-Iodo-L-tyrosine. Hydroiodic acid + 3-Iodo-L-tyrosine <=> Iodine + L-Tyrosine (R03539, EC 1.11.1.8). Catalysed by thyroid peroxidase: Tpo (101704548).
2) 3-Iodo-L-tyrosine <=> 3,5-Diiodo-L-tyrosine. Hydroiodic acid + 3,5-Diiodo-L-tyrosine <=> 3-Iodo-L-tyrosine + Iodine (R03973, EC 1.11.1.8). Catalysed by thyroid peroxidase: Tpo.
3) 3,5-Diiodo-L-tyrosine <=> Triiodothyronine. 3-Iodo-L-tyrosine + 3,5-Diiodo-L-tyrosine + Hydrogen peroxide <=> Triiodothyronine + Dehydroalanine + 2 H2O (R03953, EC 1.11.1.8). Catalysed by thyroid peroxidase: Tpo.
4) From the product of step 2: 3,5-Diiodo-L-tyrosine <=> Thyroxine. 2 3,5-Diiodo-L-tyrosine + Hydrogen peroxide <=> Thyroxine + Dehydroalanine + 2 H2O (R03208, EC 1.11.1.8). Catalysed by thyroid peroxidase: Tpo.

[Reaction sequence 53]
1) L-Methionine <=> S-Adenosyl-L-methionine. Reaction R00177 (Mat2a, Mat1a, Mat2b), as in step 1 of reaction sequence 12.
2) S-Adenosyl-L-methionine <=> S-Adenosyl-L-homocysteine. S-Adenosyl-L-methionine + DNA cytosine <=> S-Adenosyl-L-homocysteine + 5-Methylcytosine in DNA (R04858, EC 2.1.1.37). Catalysed by DNA (cytosine-5)-methyltransferase 1: Dnmt1 (101712352); DNA (cytosine-5)-methyltransferase 3: Dnmt3a (101718745).
3) S-Adenosyl-L-homocysteine <=> L-Homocysteine. S-Adenosyl-L-homocysteine + H2O <=> Adenosine + L-Homocysteine (R00192, EC 3.13.2.1). Catalysed by adenosylhomocysteinase: Ahcyl2 (101707881), Ahcyl1 (101710960), Ahcy (101712599), 101714508.
4) L-Serine + L-Homocysteine <=> L-Cystathionine. L-Serine + L-Homocysteine <=> L-Cystathionine + H2O (R01290, EC 4.2.1.22). Catalysed by cystathionine beta-synthase: Cbs (101703797).

[Reaction sequence 54]
1) IMP <=> N6-(1,2-Dicarboxyethyl)-AMP. GTP + IMP + L-Aspartate <=> GDP + Orthophosphate + N6-(1,2-Dicarboxyethyl)-AMP (R01135, EC 6.3.4.4). Catalysed by adenylosuccinate synthase: Adss2 (101697507), Adss1 (101702121).
2) N6-(1,2-Dicarboxyethyl)-AMP <=> AMP. N6-(1,2-Dicarboxyethyl)-AMP <=> Fumarate + AMP (R01083, EC 4.3.2.2). Catalysed by adenylosuccinate lyase: Adsl.
3) AMP => ADP. ATP + AMP <=> 2 ADP (R00127, EC 2.7.4.3). Catalysed by adenylate kinase: Ak2 (101697619), Ak8 (101704809), Ak5 (101706938), Ak4 (101709339), Ak7 (101715028), Ak1 (101718797); adenylate kinase: 101698558, 101702543, 101702578, Ak6 (102288482), 106007688, 106010804; adenylate/nucleoside-diphosphate kinase: Ak9. Alternatively: Nucleoside triphosphate + AMP <=> NDP + ADP (R00333, EC 2.7.4.10). Catalysed by nucleoside-triphosphate--adenylate kinase: Ak3 (101716319).
4) ADP <=> ATP. ATP + NDP <=> ADP + Nucleoside triphosphate (R00331, EC 2.7.4.6). Catalysed by nucleoside-diphosphate kinase: Nme6, Nme4, Nme7, Nme3, Nme1, Nme2; adenylate/nucleoside-diphosphate kinase: Ak9.

[Reaction sequence 55]
1) 1-Phosphatidyl-D-myo-inositol <=> 1-Phosphatidyl-1D-myo-inositol 4-phosphate. ATP + 1-Phosphatidyl-D-myo-inositol <=> ADP + 1-Phosphatidyl-1D-myo-inositol 4-phosphate (R03361, EC 2.7.1.67). Catalysed by phosphatidylinositol 4-kinase A: Pi4ka (101707981); phosphatidylinositol 4-kinase type 2: Pi4k2b (101700160), Pi4k2a (101701668); phosphatidylinositol 4-kinase B: Pi4kb (101700192).
2) 1-Phosphatidyl-1D-myo-inositol 4-phosphate <=> 1-Phosphatidyl-D-myo-inositol 4,5-bisphosphate. ATP + 1-Phosphatidyl-1D-myo-inositol 4-phosphate <=> ADP + 1-Phosphatidyl-D-myo-inositol 4,5-bisphosphate (R03469, EC 2.7.1.68). Catalysed by 1-phosphatidylinositol-4-phosphate 5-kinase: Pip5k1c (101700633), Pip5k1a (101703623), Pip5k1b (101726083); phosphatidylinositol-4-phosphate 5-kinase-like protein 1: Pip5kl1 (101716607).
3) 1-Phosphatidyl-D-myo-inositol 4,5-bisphosphate <=> D-myo-Inositol 1,4,5-trisphosphate. 1-Phosphatidyl-D-myo-inositol 4,5-bisphosphate + H2O <=> D-myo-Inositol 1,4,5-trisphosphate + 1,2-Diacyl-sn-glycerol (R03435, EC 3.1.4.11). Catalysed by phosphatidylinositol phospholipase C, gamma-1: Plcg1 (101705192); phosphatidylinositol phospholipase C, delta: Plcd3 (101704621), Plcd4 (101704999), Plcd1 (101715010); phosphatidylinositol phospholipase C, beta: Plcb4 (101696454), Plcb3 (101697744), Plcb2 (101708380), Plcb1 (101725860); phosphatidylinositol phospholipase C, gamma-2: Plcg2 (101715321); phosphatidylinositol phospholipase C, epsilon: Plce1 (101706315); phosphatidylinositol phospholipase C, zeta: Plcz1 (101709944); phosphatidylinositol phospholipase C, eta: Plch1 (101717211), Plch2 (101725366).
4) D-myo-Inositol 1,4,5-trisphosphate <=> 1D-myo-Inositol 1,3,4,5-tetrakisphosphate. ATP + D-myo-Inositol 1,4,5-trisphosphate <=> ADP + 1D-myo-Inositol 1,3,4,5-tetrakisphosphate (R03433, EC 2.7.1.127). Catalysed by 1D-myo-inositol-triphosphate 3-kinase: Itpka (101698565), Itpkb (101702375), Itpkc (101703054).

[Reaction sequence 56]
1) 1D-myo-Inositol 1,3,4,5-tetrakisphosphate <=> 1D-myo-Inositol 1,3,4-trisphosphate. 1D-myo-Inositol 1,3,4,5-tetrakisphosphate + H2O <=> 1D-myo-Inositol 1,3,4-trisphosphate + Orthophosphate (R03430, EC 3.1.3.56). Catalysed by inositol polyphosphate 5-phosphatase INPP5A: Inpp5a (101704617); inositol polyphosphate 5-phosphatase INPP5J/K: Inpp5k (101719531), Inpp5j (101726724).
2) 1D-myo-Inositol 1,3,4-trisphosphate <=> D-myo-Inositol 3,4-bisphosphate. 1D-myo-Inositol 1,3,4-trisphosphate + H2O <=> D-myo-Inositol 3,4-bisphosphate + Orthophosphate (R03427, EC 3.1.3.57). Catalysed by inositol polyphosphate 1-phosphatase: Inpp1 (101724306).
3) D-myo-Inositol 3,4-bisphosphate <=> 1D-myo-Inositol 3-phosphate. D-myo-Inositol 3,4-bisphosphate + H2O <=> 1D-myo-Inositol 3-phosphate + Orthophosphate (R04372, EC 3.1.3.66). Catalysed by inositol polyphosphate-4-phosphatase: Inpp4a (101718534), Inpp4b (101719238).
4) 1D-myo-Inositol 3-phosphate <=> myo-Inositol. 1D-myo-Inositol 3-phosphate + H2O <=> myo-Inositol + Orthophosphate (R01187, EC 3.1.3.25). Catalysed by myo-inositol-1(or 4)-monophosphatase: Impa1 (101704416), Impa2 (101719152).

[Reaction sequence 57]
1) [Protein]-L-serine <=> (Xyl)1 (Ser)1. UDP-D-xylose + [Protein]-L-serine <=> UDP + G00154 (R05925, EC 2.4.2.26). Catalysed by protein xylosyltransferase: Xylt2 (101703898), Xylt1 (101726675).
2) (Xyl)1 (Ser)1 <=> (Gal)1 (Xyl)1 (Ser)1. UDP-D-galactose + G00154 <=> UDP + G00155 (R05926, EC 2.4.1.133). Catalysed by xylosylprotein 4-beta-galactosyltransferase: B4galt7 (101713013).
3) (Gal)1 (Xyl)1 (Ser)1 <=> (Gal)2 (Xyl)1 (Ser)1. UDP-D-galactose + G00155 <=> UDP + G00156 (R05927, EC 2.4.1.134). Catalysed by galactosylxylosylprotein 3-beta-galactosyltransferase: B3galt6 (101721217).
4) (Gal)2 (Xyl)1 (Ser)1 <=> (Gal)2 (GlcA)1 (Xyl)1 (Ser)1. UDP-D-glucuronate + G00156 <=> UDP + G00157 (R05928, EC 2.4.1.135). Catalysed by galactosylgalactosylxylosylprotein 3-beta-glucuronosyltransferase 3: B3gat3 (101717898).

[Reaction sequence 58]
1) L-Tryptophan <=> 5-Hydroxy-L-tryptophan. Tetrahydrobiopterin + L-Tryptophan + Oxygen <=> 5-Hydroxy-L-tryptophan + Dihydrobiopterin + H2O (R01814, EC 1.14.16.4). Catalysed by tryptophan 5-monooxygenase: Tph1 (101710219), Tph2 (101714361).
2) 5-Hydroxy-L-tryptophan <=> Serotonin. 5-Hydroxy-L-tryptophan <=> Serotonin + CO2 (R02701, EC 4.1.1.28). Catalysed by aromatic-L-amino-acid/L-tryptophan decarboxylase: Ddc.
3) Serotonin <=> N-Acetylserotonin. Acetyl-CoA + Serotonin <=> CoA + N-Acetylserotonin (R02911, EC 2.3.1.87). Catalysed by arylalkylamine N-acetyltransferase: Aanat (101713893).
4) N-Acetylserotonin <=> Melatonin. S-Adenosyl-L-methionine + N-Acetylserotonin <=> S-Adenosyl-L-homocysteine + Melatonin (R03130, EC 2.1.1.4). Catalysed by acetylserotonin O-methyltransferase: Asmt (101697837).

[Reaction sequence 59 (genes listed for only part of it)]
1) L-Histidine <=> Urocanate. L-Histidine <=> Urocanate + Ammonia (R01168, EC 4.3.1.3). Catalysed by histidine ammonia-lyase: Hal (101698826).
2) Urocanate <=> 4-Imidazolone-5-propanoate. 4-Imidazolone-5-propanoate <=> Urocanate + H2O (R02914, EC 4.2.1.49). Catalysed by urocanate hydratase: Uroc1 (101706656).
3) 4-Imidazolone-5-propanoate <=> N-Formimino-L-glutamate. 4-Imidazolone-5-propanoate + H2O <=> N-Formimino-L-glutamate (R02288, EC 3.5.2.7). Catalysed by imidazolonepropionase: Amdhd1 (101700746).
4) N-Formimino-L-glutamate <=> N-Formyl-L-glutamate. Reaction R02286. No gene is listed for this step.
5) N-Formyl-L-glutamate <=> L-Glutamate. Reaction R00525. No gene is listed for this step.
* Alternative to steps 4-5: N-Formimino-L-glutamate <=> L-Glutamate. 5-Formiminotetrahydrofolate + L-Glutamate <=> Tetrahydrofolate + N-Formimino-L-glutamate (R02287, EC 2.1.2.5). Catalysed by glutamate formiminotransferase / formiminotetrahydrofolate cyclodeaminase: Ftcd (101712457).

[Reaction sequence 60]
1) Glycine + Lipoylprotein <=> [Protein]-S8-aminomethyldihydrolipoyllysine + CO2 (R03425, EC 1.4.4.2). Catalysed by glycine cleavage system P protein (glycine dehydrogenase): Gldc (101725465).
2) [Protein]-S8-aminomethyldihydrolipoyllysine + Tetrahydrofolate <=> Dihydrolipoylprotein + 5,10-Methylenetetrahydrofolate + Ammonia (R04125, EC 2.1.2.10). Catalysed by glycine cleavage system T protein (aminomethyltransferase): Amt (101711434).
3) Dihydrolipoylprotein <=> Lipoylprotein. Dihydrolipoylprotein + NAD+ <=> Lipoylprotein + NADH + H+ (R03815, EC 1.8.1.4). Catalysed by dihydrolipoyl dehydrogenase: Dld.
4) From the substrate of step 2: Glycine + Tetrahydrofolate <=> Ammonia + 5,10-Methylenetetrahydrofolate. Glycine + Tetrahydrofolate + NAD+ <=> 5,10-Methylenetetrahydrofolate + Ammonia + CO2 + NADH + H+ (R01221, EC 1.4.1.27). Catalysed by glycine cleavage system P protein (glycine dehydrogenase): Gldc; dihydrolipoyl dehydrogenase: Dld; glycine cleavage system T protein (aminomethyltransferase): Amt; glycine cleavage system H protein: 101707719, 101711073, 101715931, 101720613, Gcsh (101724619), 106009802.

[Reaction sequence 61]
1) D-Galactose <=> alpha-D-Galactose (R10619, EC 5.1.3.3). Catalysed by aldose 1-epimerase: Galm (101702820).
2) alpha-D-Galactose <=> alpha-D-Galactose 1-phosphate. ATP + alpha-D-Galactose <=> ADP + alpha-D-Galactose 1-phosphate (R01092, EC 2.7.1.6). Catalysed by galactokinase: Galk1 (101726464).
3) alpha-D-Galactose 1-phosphate + UDP-glucose <=> UDP-alpha-D-galactose + D-Glucose 1-phosphate. UDP-glucose + alpha-D-Galactose 1-phosphate <=> D-Glucose 1-phosphate + UDP-alpha-D-galactose (R00955, EC 2.7.7.12). Catalysed by UDPglucose--hexose-1-phosphate uridylyltransferase: Galt (101708590).
4) UDP-alpha-D-galactose <=> UDP-glucose. UDP-glucose <=> UDP-alpha-D-galactose (R00291, EC 5.1.3.2). Catalysed by UDP-glucose 4-epimerase: Gale (101714632).

[Reaction sequence 62]
1) N-Acylsphingosine <=> Galactosylceramide. UDP-alpha-D-galactose + N-Acylsphingosine <=> UDP + Galactosylceramide (R01500, EC 2.4.1.47). Catalysed by ceramide galactosyltransferase: Ugt8 (101702896).
2) Galactosylceramide <=> Sulfatide. 3'-Phosphoadenylyl sulfate + Galactosylceramide <=> Adenosine 3',5'-bisphosphate + Sulfatide (R04017, EC 2.8.2.11). Catalysed by galactosylceramide sulfotransferase: Gal3st1 (101706903), LOC147821958 (147821958).
3) New starting compound: 1-Alkyl-2-acylglycerol <=> Galactosyl-1-alkyl-2-acylglycerol. 1-Alkyl-2-acylglycerol + UDP-alpha-D-galactose <=> Galactosyl-1-alkyl-2-acylglycerol + UDP (R10804, EC 2.4.1.47). Catalysed by ceramide galactosyltransferase: Ugt8.
4) Galactosyl-1-alkyl-2-acylglycerol <=> Seminolipid. 3'-Phosphoadenylyl sulfate + Galactosyl-1-alkyl-2-acylglycerol <=> Adenosine 3',5'-bisphosphate + Seminolipid (R10805, EC 2.8.2.11). Catalysed by galactosylceramide sulfotransferase: Gal3st1, LOC147821958.

[Reaction sequence 63 (genes listed for only part of it)]
1) Dermatan sulfate <=> (GalNAc)2 (GlcA)1 (LIdoA)1 (S)3. Reaction R07820. No gene is listed for this step.
2) (GalNAc)2 (GlcA)1 (LIdoA)1 (S)3 <=> (GalNAc)2 (GlcA)1 (LIdoA)1 (S)2. G13041 + H2O <=> G13042 + Sulfate (R07821, EC 3.1.6.13). Catalysed by iduronate 2-sulfatase: Ids.
3) (GalNAc)2 (GlcA)1 (LIdoA)1 (S)2 <=> (GalNAc)2 (GlcA)1 (S)2. G13042 + H2O <=> G12336 + L-Iduronic acid (R07822, EC 3.2.1.76). Catalysed by L-iduronidase: Idua.
4) (GalNAc)2 (GlcA)1 (S)2 <=> (GalNAc)2 (GlcA)1 (S)1. G12336 + H2O <=> G13043 + Sulfate (R07823, EC 3.1.6.12). Catalysed by arylsulfatase B: Arsb (101719731).
5) (GalNAc)2 (GlcA)1 (S)1 <=> DWA-2. G13043 + H2O <=> DWA-2 + N-Acetylgalactosamine (R07824, EC 3.2.1.35). Catalysed by hyaluronoglucosaminidase: Spam1 (101700218), Hyal1 (101701149), Hyal3 (101701738), Hyal2 (101709759), Hyal4 (101723286), 101723647.

[Reaction sequence 64]
1) Acetyl-CoA <=> Malonyl-CoA. ATP + Acetyl-CoA + HCO3- <=> ADP + Orthophosphate + Malonyl-CoA (R00742, EC 6.4.1.2). Catalysed by acetyl-CoA carboxylase / biotin carboxylase 2: Acacb (101717399); acetyl-CoA carboxylase / biotin carboxylase 1: Acaca (101706028).
2) Malonyl-CoA <=> Malonyl-[acyl-carrier protein]. Malonyl-CoA + Acyl-carrier protein <=> CoA + Malonyl-[acyl-carrier protein] (R01626, EC 2.3.1.39, 2.3.1.85). Catalysed by [acyl-carrier-protein] S-malonyltransferase: Mcat (101714483); fatty acid synthase, animal type: Fasn.
3) From the substrate of step 1: Acetyl-CoA <=> Acetyl-[acyl-carrier protein]. Acetyl-CoA + Acyl-carrier protein <=> CoA + Acetyl-[acyl-carrier protein] (R01624, EC 2.3.1.85). Catalysed by fatty acid synthase, animal type: Fasn.
4) Acetyl-[acyl-carrier protein] + Malonyl-[acyl-carrier protein] <=> Acetoacetyl-[acp]. Reaction R04355 (Fasn, Oxsm), as in step 1 of reaction sequence 1.

[Reaction sequence 65]
1) sn-Glycerol 3-phosphate <=> 1-Acyl-sn-glycerol 3-phosphate. sn-Glycerol 3-phosphate + Acyl-CoA <=> 1-Acyl-sn-glycerol 3-phosphate + CoA (R00851, EC 2.3.1.15). Catalysed by glycerol-3-phosphate O-acyltransferase 1/2: Gpat2 (101701339), Gpam (101722717); glycerol-3-phosphate O-acyltransferase 3/4: Gpat4 (101717224), Gpat3 (101723615).
2) 1-Acyl-sn-glycerol 3-phosphate <=> Phosphatidate. Phosphatidate + CoA <=> 1-Acyl-sn-glycerol 3-phosphate + Acyl-CoA (R02241, EC 2.3.1.51). Catalysed by lysophosphatidate acyltransferase: Agpat2 (101706478), Agpat1 (101712016); lysocardiolipin and lysophospholipid acyltransferase: Lclat1 (101705833); lysophospholipid acyltransferase 1/2: Mboat1 (101699551), Mboat2 (101705898); lysophosphatidic acid acyltransferase / lysophosphatidylinositol acyltransferase: Agpat3 (101697430), Agpat4 (101701125); lysophosphatidiate acyltransferase: Agpat5 (101712496).
3) Phosphatidate <=> 1,2-Diacyl-sn-glycerol. Phosphatidate + H2O <=> 1,2-Diacyl-sn-glycerol + Orthophosphate (R02239, EC 3.1.3.4). Catalysed by phospholipid phosphatase: Plpp3 (101699454), Plpp1 (101724889), Plpp2 (101725640); phosphatidate phosphatase LPIN: Lpin2 (101714530), Lpin1 (101721483), Lpin3 (101722006).
4) 1,2-Diacyl-sn-glycerol <=> Triacylglycerol. Triacylglycerol + CoA <=> 1,2-Diacyl-sn-glycerol + Acyl-CoA (R02251, EC 2.3.1.20). Catalysed by diacylglycerol O-acyltransferase 1: Dgat1 (101723650); diacylglycerol O-acyltransferase 2: Dgat2 (101698712); 2-acylglycerol O-acyltransferase 3: Mogat3 (106008984).

[Reaction sequence 66]
1) D-Fructose 6-phosphate <=> D-Glucosamine 6-phosphate. L-Glutamine + D-Fructose 6-phosphate <=> L-Glutamate + D-Glucosamine 6-phosphate (R00768, EC 2.6.1.16). Catalysed by glutamine---fructose-6-phosphate transaminase (isomerizing): Gfpt1 (101700913), Gfpt2 (101710677).
2) D-Glucosamine 6-phosphate <=> N-Acetyl-D-glucosamine 6-phosphate. Acetyl-CoA + D-Glucosamine 6-phosphate <=> CoA + N-Acetyl-D-glucosamine 6-phosphate (R02058, EC 2.3.1.4). Catalysed by glucosamine-phosphate N-acetyltransferase: Gnpnat1 (101715482).
3) N-Acetyl-D-glucosamine 6-phosphate <=> N-Acetyl-alpha-D-glucosamine 1-phosphate (R08193, EC 5.4.2.3). Catalysed by phosphoacetylglucosamine mutase: Pgm3 (101717718).
4) N-Acetyl-alpha-D-glucosamine 1-phosphate <=> UDP-N-acetyl-alpha-D-glucosamine. UTP + N-Acetyl-alpha-D-glucosamine 1-phosphate <=> Diphosphate + UDP-N-acetyl-alpha-D-glucosamine (R00416, EC 2.7.7.23). Catalysed by UDP-N-acetylglucosamine/UDP-N-acetylgalactosamine diphosphorylase: Uap1 (101710542), Uap1l1 (101725267).

[Reaction sequence 67]
1) L-Ornithine <=> L-Glutamate 5-semialdehyde. L-Ornithine + 2-Oxoglutarate <=> L-Glutamate 5-semialdehyde + L-Glutamate (R00667, EC 2.6.1.13). Catalysed by ornithine--oxo-acid transaminase: Oat (101704268).
2) L-Glutamate 5-semialdehyde <=> (S)-1-Pyrroline-5-carboxylate. L-Glutamate 5-semialdehyde <=> (S)-1-Pyrroline-5-carboxylate + H2O (R03314). Non-enzymatic.
3) (S)-1-Pyrroline-5-carboxylate <=> L-Proline. L-Proline + NAD+ <=> (S)-1-Pyrroline-5-carboxylate + NADH + H+ (R01248, EC 1.5.1.2). Catalysed by pyrroline-5-carboxylate reductase: Pycr2 (101696828), Pycr3 (101719535), Pycr1 (101719799). Alternatively: L-Proline + NADP+ <=> (S)-1-Pyrroline-5-carboxylate + NADPH + H+ (R01251, EC 1.5.1.2). Catalysed by pyrroline-5-carboxylate reductase: Pycr2, Pycr3, Pycr1.
4) L-Proline <=> (S)-1-Pyrroline-5-carboxylate. L-Proline + Quinone <=> (S)-1-Pyrroline-5-carboxylate + Hydroquinone (R01253, EC 1.5.5.2). Catalysed by proline dehydrogenase: Prodh (101699174).

[Reaction sequence 68]
1) C22970 <=> C22971. C22970 + H2O <=> C22971 + Hexadecanoic acid (R13398, EC 3.-.-.-). Catalysed by GPI inositol-deacylase: Pgap1 (101709275).
2) C22971 <=> C22963. C22971 + H2O <=> C22963 + Ethanolamine phosphate (R13399, EC 3.1.-.-). Catalysed by ethanolamine phosphate phosphodiesterase: Mppe1 (101715603).
3) C22963 <=> C22964. C22963 + H2O <=> C22964 + Unsaturated fatty acid (R13394, EC 3.1.1.-). Catalysed by post-GPI attachment to proteins factor 3: Pgap3 (101705836).
4) C22964 <=> C22965. C22964 + Stearoyl-CoA <=> C22965 + CoA (R13396, EC 2.3.1.-). Catalysed by post-GPI attachment to proteins factor 2: Pgap2 (101705489).

[Reaction sequence 69]
1) 3-Phospho-D-glycerate <=> 3-Phosphonooxypyruvate. 3-Phospho-D-glycerate + NAD+ <=> 3-Phosphonooxypyruvate + NADH + H+ (R01513, EC 1.1.1.95). Catalysed by D-3-phosphoglycerate dehydrogenase / 2-oxoglutarate reductase: Phgdh (101712402).
2) 3-Phosphonooxypyruvate <=> O-Phospho-L-serine. O-Phospho-L-serine + 2-Oxoglutarate <=> 3-Phosphonooxypyruvate + L-Glutamate (R04173, EC 2.6.1.52). Catalysed by phosphoserine aminotransferase: Psat1 (101718076).
3) O-Phospho-L-serine <=> L-Serine. O-Phospho-L-serine + H2O <=> L-Serine + Orthophosphate (R00582, EC 3.1.3.3). Catalysed by phosphoserine phosphatase: Psph (101703536).

[Reaction sequence 70]
1) L-Glutamate <=> 4-Aminobutanoate. L-Glutamate <=> 4-Aminobutanoate + CO2 (R00261, EC 4.1.1.15). Catalysed by glutamate decarboxylase: Gad2 (101698166), 101716322, Gad1 (101725846).
2) 4-Aminobutanoate <=> Succinate semialdehyde. 4-Aminobutanoate + 2-Oxoglutarate <=> Succinate semialdehyde + L-Glutamate (R01648, EC 2.6.1.19). Catalysed by 4-aminobutyrate aminotransferase / (S)-3-amino-2-methylpropionate transaminase: Abat (101712584).
3) Succinate semialdehyde <=> Succinate. Succinate semialdehyde + NAD+ + H2O <=> Succinate + NADH + H+ (R00713, EC 1.2.1.24). Catalysed by succinate-semialdehyde dehydrogenase: Aldh5a1 (101723101).

[Reaction sequence 71]
1) Dimethylallyl diphosphate + Isopentenyl diphosphate <=> Geranyl diphosphate. Dimethylallyl diphosphate + Isopentenyl diphosphate <=> Diphosphate + Geranyl diphosphate (R01658, EC 2.5.1.1). Catalysed by farnesyl diphosphate synthase: Fdps (101721614); geranylgeranyl diphosphate synthase, type III: Ggps1 (101698516).
2) Geranyl diphosphate + Isopentenyl diphosphate <=> trans,trans-Farnesyl diphosphate. Geranyl diphosphate + Isopentenyl diphosphate <=> Diphosphate + trans,trans-Farnesyl diphosphate (R02003, EC 2.5.1.10). Catalysed by farnesyl diphosphate synthase: Fdps; geranylgeranyl diphosphate synthase, type III: Ggps1.
3) trans,trans-Farnesyl diphosphate + Isopentenyl diphosphate <=> Geranylgeranyl diphosphate. trans,trans-Farnesyl diphosphate + Isopentenyl diphosphate <=> Diphosphate + Geranylgeranyl diphosphate (R02061, EC 2.5.1.29). Catalysed by geranylgeranyl diphosphate synthase, type III: Ggps1.

[Reaction sequence 72]
1) 1D-myo-Inositol 1,3,4-trisphosphate <=> 1D-myo-Inositol 1,3,4,6-tetrakisphosphate. ATP + 1D-myo-Inositol 1,3,4-trisphosphate <=> ADP + 1D-myo-Inositol 1,3,4,6-tetrakisphosphate (R03429, EC 2.7.1.159). Catalysed by inositol-1,3,4-trisphosphate 5/6-kinase / inositol-tetrakisphosphate 1-kinase: Itpk1 (101700462).
2) 1D-myo-Inositol 1,3,4,6-tetrakisphosphate <=> 1D-myo-Inositol 1,3,4,5,6-pentakisphosphate. ATP + 1D-myo-Inositol 1,3,4,6-tetrakisphosphate <=> ADP + 1D-myo-Inositol 1,3,4,5,6-pentakisphosphate (R03478, EC 2.7.1.140). Catalysed by inositol-polyphosphate multikinase: Ipmk (101700113).
3) 1D-myo-Inositol 1,3,4,5,6-pentakisphosphate <=> Phytic acid. Phytic acid + ADP <=> 1D-myo-Inositol 1,3,4,5,6-pentakisphosphate + ATP (R05202, EC 2.7.1.158). Catalysed by inositol-pentakisphosphate 2-kinase: Ippk (101698360).

[Reaction sequence 73]
1) (Gal)2 (GlcA)1 (Xyl)1 (Ser)1 <=> (Gal)2 (GalNAc)1 (GlcA)1 (Xyl)1 (Ser)1. UDP-N-acetyl-D-galactosamine + G00157 <=> UDP + G00158 (R05929, EC 2.4.1.174). Catalysed by chondroitin sulfate N-acetylgalactosaminyltransferase 1/2: Csgalnact1 (101700905), Csgalnact2 (101719048).

This pathway is Metabolic pathways - Heterocephalus glaber (naked mole-rat).
KEGG pathway hgl01100
